One subsystem of Lactobacillus hominis DSM 23910 = CRBIP 24.179 (Tjmoutinho/Lactobacillus), a genome-scale metabolic model of Lactobacillus hominis DSM 23910 = CRBIP 24.179: 8 reactions and 5 genes.
The model file names no subsystems; reactions are grouped by the subsystem or pathway that their identifiers have in BiGG, VMH, KEGG or MetaCyc, so a group may be only a fragment of its pathway.

- H2O + H+ + Creatinine <-> NH3 + N-Methylhydantoin in the cytosol. Creatinine iminohydrolase (EC 3.5.4.1, 3.5.4.21), encoded by 1423758_._3_._peg_._911.
- NH3 + 2,5-Dioxopentanoate -> H2O + H+ + 1-Pyrroline-4-hydroxy-2-carboxylate in the cytosol. 1-Pyrroline-4-hydroxy-2-carboxylate aminohydrolase (decyclizing) (EC 3.5.4.22), encoded by 1423758_._3_._peg_._909.
- L-Glutamate5-semialdehyde -> H2O + H+ + 1-Pyrroline-5-carboxylate in the cytosol. L-glutamate 5-semialdehyde dehydratase (spontaneous), no gene assigned.
- H2O + NADP + gamma-glutamyl-gamma-butyraldehyde -> NADPH + 2 H+ + gamma-Glutamyl-GABA in the cytosol. gamma-glutamyl-gamma aminobutyric acid dehydrogenase (EC 1.2.1.-), encoded by 1423758_._3_._peg_._159.
- H2O + N-Acetylornithine <-> Acetate + Ornithine in the cytosol. N2-Acetyl-L-ornithine amidohydrolase (EC 3.5.1.14, 3.5.1.16), encoded by 1423758_._3_._peg_._1163.
- Ornithine + H+ -> CO2 + Putrescine in the cytosol. L-ornithine carboxy-lyase (putrescine-forming) (EC 4.1.1.17), encoded by 1423758_._3_._peg_._1722.
- H2O + NAD + 4-Aminobutanal -> NADH + 2 H+ + GABA in the cytosol. 4-aminobutanal:NAD+ 1-oxidoreductase (EC 1.2.1.-, 1.2.1.19, 1.2.1.3), encoded by 1423758_._3_._peg_._159.
- H2O + NAD + gamma-glutamyl-gamma-butyraldehyde -> NADH + 2 H+ + gamma-Glutamyl-GABA in the cytosol. rxn05126 (EC 1.2.1.-), encoded by 1423758_._3_._peg_._159.

Genes: 1423758_._3_._peg_._911, 1423758_._3_._peg_._1722, 1423758_._3_._peg_._909, 1423758_._3_._peg_._159, 1423758_._3_._peg_._1163

Subsystem: Arginine and proline metabolism